A KEGG organism pathway
Organism: Lysinibacillus sphaericus (Prokaryotes > Bacteria > Bacilli > Lysinibacillus) (part 7 of 7)
Genes are placed on KEGG's reference pathway by orthology. The organism may not use every step.

## Further reactions
- L-Adrenaline <=> L-Metanephrine. S-Adenosyl-L-methionine + L-Adrenaline <=> S-Adenosyl-L-homocysteine + L-Metanephrine (R02920, EC 2.1.1.6). Catalysed by catechol O-methyltransferase: Bsph_0635.
- 3,4-Dihydroxymandelaldehyde <=> 3,4-Dihydroxyphenylethyleneglycol. 3,4-Dihydroxyphenylethyleneglycol + NAD+ <=> 3,4-Dihydroxymandelaldehyde + NADH + H+ (R04880, EC 1.1.1.1). Catalysed by alcohol dehydrogenase: Bsph_4187.
- 3,4-Dihydroxyphenylethyleneglycol <=> 3-Methoxy-4-hydroxyphenylethyleneglycol. S-Adenosyl-L-methionine + 3,4-Dihydroxyphenylethyleneglycol <=> S-Adenosyl-L-homocysteine + 3-Methoxy-4-hydroxyphenylethyleneglycol (R04881, EC 2.1.1.6). Catalysed by catechol O-methyltransferase: Bsph_0635.
- 3,4-Dihydroxymandelate <=> 3-Methoxy-4-hydroxymandelate. S-Adenosyl-L-methionine + 3,4-Dihydroxymandelate <=> S-Adenosyl-L-homocysteine + 3-Methoxy-4-hydroxymandelate (R04887, EC 2.1.1.6). Catalysed by catechol O-methyltransferase: Bsph_0635.
- L-Noradrenaline <=> L-Normetanephrine. S-Adenosyl-L-methionine + L-Noradrenaline <=> S-Adenosyl-L-homocysteine + L-Normetanephrine (R02534, EC 2.1.1.6). Catalysed by catechol O-methyltransferase: Bsph_0635.
- N-Methylhydantoin <=> N-Carbamoylsarcosine. ATP + N-Methylhydantoin + 2 H2O <=> ADP + Orthophosphate + N-Carbamoylsarcosine (R03187, EC 3.5.2.14). Catalysed by N-methylhydantoinase A: Bsph_2204; N-methylhydantoinase B: Bsph_2205.
- L-Glutamate 5-semialdehyde <=> L-Glutamate. L-Glutamate 5-semialdehyde + NAD+ + H2O <=> L-Glutamate + NADH + H+ (R00245, EC 1.2.1.88). Catalysed by 1-pyrroline-5-carboxylate dehydrogenase: Bsph_0622.
- 3'-Phosphoadenylyl sulfate <=> Adenylyl sulfate. 3'-Phosphoadenylyl sulfate + H2O <=> Adenylyl sulfate + Orthophosphate (R00508, EC 3.1.3.7). Catalysed by bifunctional oligoribonuclease and PAP phosphatase NrnA: Bsph_4135.
- sn-Glycerol 3-phosphate <=> Glycerone phosphate. sn-Glycerol 3-phosphate + NAD+ <=> Glycerone phosphate + NADH + H+ (R00842, EC 1.1.1.94). Catalysed by glycerol-3-phosphate dehydrogenase (NAD(P)+): Bsph_1921.
- sn-Glycerol 3-phosphate <=> Glycerone phosphate. sn-Glycerol 3-phosphate + NADP+ <=> Glycerone phosphate + NADPH + H+ (R00844, EC 1.1.1.94). Catalysed by glycerol-3-phosphate dehydrogenase (NAD(P)+): Bsph_1921.
- sn-Glycerol 3-phosphate <=> Glycerol. ATP + Glycerol <=> ADP + sn-Glycerol 3-phosphate (R00847, EC 2.7.1.30). Catalysed by glycerol kinase: glpK (Bsph_0242), Bsph_1657.
- sn-Glycerol 3-phosphate <=> Glycerone phosphate. sn-Glycerol 3-phosphate + FAD <=> Glycerone phosphate + FADH2 (R00848, EC 1.1.5.3). Catalysed by glycerol-3-phosphate dehydrogenase: Bsph_0239, Bsph_1658.
- sn-Glycerol 3-phosphate <=> 1-Acyl-sn-glycerol 3-phosphate. Acyl phosphate + sn-Glycerol 3-phosphate <=> 1-Acyl-sn-glycerol 3-phosphate + Orthophosphate (R12241, EC 2.3.1.275). Catalysed by acyl phosphate:glycerol-3-phosphate acyltransferase: Bsph_0839, Bsph_1910, Bsph_3020.
- 1,2-Diacyl-sn-glycerol <=> Phosphatidate. ATP + 1,2-Diacyl-sn-glycerol <=> ADP + Phosphatidate (R02240, EC 2.7.1.107). Catalysed by diacylglycerol kinase (ATP): Bsph_0232.
- Diglucosyldiacylglycerol <=> Glycerophosphoglycoglycerolipid. Phosphatidylglycerol + Diglucosyldiacylglycerol <=> 1,2-Diacyl-sn-glycerol + Glycerophosphoglycoglycerolipid (R05081, EC 2.7.8.20). Catalysed by lipoteichoic acid synthase: yqgS (Bsph_3622), Bsph_4004.
- alpha-Kojibiosyldiacylglycerol <=> Glycerophosphoglycoglycerolipid. Phosphatidylglycerol + alpha-Kojibiosyldiacylglycerol <=> 1,2-Diacyl-sn-glycerol + Glycerophosphoglycoglycerolipid (R10849, EC 2.7.8.20). Catalysed by lipoteichoic acid synthase: yqgS, Bsph_4004.
- N-Acetyl-D-glucosamine 6-phosphate <=> D-Glucosamine 6-phosphate. N-Acetyl-D-glucosamine 6-phosphate + H2O <=> D-Glucosamine 6-phosphate + Acetate (R02059, EC 3.5.1.25). Catalysed by N-acetylglucosamine-6-phosphate deacetylase: Bsph_1254, nagA (Bsph_2348).
- N-Acetyl-D-glucosamine 6-phosphate <=> N-Acetylmuramic acid 6-phosphate. (R)-Lactate + N-Acetyl-D-glucosamine 6-phosphate <=> N-Acetylmuramic acid 6-phosphate + H2O (R08555, EC 4.2.1.126). Catalysed by N-acetylmuramic acid 6-phosphate etherase: Bsph_0768.
- Ethanolamine <=> Acetaldehyde. Ethanolamine <=> Acetaldehyde + Ammonia (R00749, EC 4.3.1.7). Catalysed by ethanolamine ammonia-lyase large subunit: Bsph_2100; ethanolamine ammonia-lyase small subunit: Bsph_2101; ethanolamine utilization protein EutA: eutA (Bsph_2099).
- CDP-diacylglycerol <=> Phosphatidylglycerophosphate. CDP-diacylglycerol + sn-Glycerol 3-phosphate <=> CMP + Phosphatidylglycerophosphate (R01801, EC 2.7.8.5). Catalysed by CDP-diacylglycerol---glycerol-3-phosphate 3-phosphatidyltransferase: Bsph_1627.
- Phosphatidylglycerophosphate <=> Phosphatidylglycerol. Phosphatidylglycerophosphate + H2O <=> Phosphatidylglycerol + Orthophosphate (R02029, EC 3.1.3.27). Catalysed by phosphatidylglycerophosphatase: Bsph_3853.
- D-Glucose 6-phosphate <=> D-Glucose. ATP + D-Glucose <=> ADP + D-Glucose 6-phosphate (R00299, EC 2.7.1.2). Catalysed by glucokinase: glcK.
- D-Ornithine <=> 5-Amino-2-oxopentanoic acid. D-Ornithine + 2-Oxo acid <=> 5-Amino-2-oxopentanoic acid + D-Amino acid (R02459, EC 2.6.1.21). Catalysed by D-alanine transaminase: Bsph_4219.
- Cys-Gly <=> Glycine + L-Cysteine. Cys-Gly + H2O <=> L-Cysteine + Glycine (R00899, EC 3.4.11.1). Catalysed by leucyl aminopeptidase: Bsph_0587.
- R-S-Cysteinylglycine <=> S-Substituted L-cysteine. R-S-Cysteinylglycine + H2O <=> S-Substituted L-cysteine + Glycine (R04951, EC 3.4.11.1). Catalysed by leucyl aminopeptidase: Bsph_0587.
- Glutathione disulfide <=> Glutathione. Hydrogen peroxide + 2 Glutathione <=> Glutathione disulfide + 2 H2O (R00274, EC 1.11.1.9). Catalysed by glutathione peroxidase: Bsph_0685, Bsph_4402.
- Nitroalkane <=> Nitrite. Ethylnitronate + Oxygen + Reduced FMN <=> Acetaldehyde + Nitrite + FMN + H2O (R00025, EC 1.13.12.16). Catalysed by nitronate monooxygenase: Bsph_3543.
- Peptide <=> L-Proline. Peptide + H2O <=> L-Proline + Peptide (R00135, EC 3.4.11.5). Catalysed by proline iminopeptidase: yclE (Bsph_3226).
- (R)-Malate <=> Pyruvate. (R)-Malate + NAD+ <=> Pyruvate + CO2 + NADH + H+ (R00215, EC 1.1.1.83). Catalysed by tartrate dehydrogenase/decarboxylase / D-malate dehydrogenase: Bsph_2213.
- L-Asparagine <=> L-Aspartate. L-Asparagine + H2O <=> L-Aspartate + Ammonia (R00485, EC 3.5.1.1). Catalysed by L-asparaginase: Bsph_1912.
- Formamide <=> Ammonia. Formamide + H2O <=> Formate + Ammonia (R00524, EC 3.5.1.49). Catalysed by formamidase: Bsph_0692.
- L-Asparagine <=> L-Aspartate. ATP + L-Aspartate + L-Glutamine + H2O <=> AMP + Diphosphate + L-Asparagine + L-Glutamate (R00578, EC 6.3.5.4). Catalysed by asparagine synthase (glutamine-hydrolysing): Bsph_0019, Bsph_4225.
- ITP <=> IDP. ITP + H2O <=> IDP + Orthophosphate (R00719, EC 3.6.1.73). Catalysed by inosine/xanthosine triphosphatase: Bsph_4211.
- ITP <=> IMP. ITP + H2O <=> IMP + Diphosphate (R00720, EC 3.6.1.66). Catalysed by XTP/dITP diphosphohydrolase: Bsph_4046.
- ITP <=> IDP. ATP + IDP <=> ADP + ITP (R00722, EC 2.7.4.6). Catalysed by nucleoside-diphosphate kinase: Bsph_1935.
- Ethanol <=> Acetaldehyde. Ethanol + NAD+ <=> Acetaldehyde + NADH + H+ (R00754, EC 1.1.1.1). Catalysed by alcohol dehydrogenase: Bsph_4187.
- D-Ribose <=> D-Ribose 5-phosphate. ATP + D-Ribose <=> ADP + D-Ribose 5-phosphate (R01051, EC 2.7.1.15). Catalysed by ribokinase: Bsph_3382.
- ADP-ribose <=> D-Ribose 5-phosphate. ADP-ribose + H2O <=> AMP + D-Ribose 5-phosphate (R01054, EC 3.6.1.13, 3.6.1.-). Catalysed by ADP-ribose diphosphatase: Bsph_1706.
- Butanal <=> Butanoyl-CoA. Butanal + CoA + NAD+ <=> Butanoyl-CoA + NADH + H+ (R01172, EC 1.2.1.10). Catalysed by acetaldehyde dehydrogenase (acetylating): Bsph_2103.
- O-Acetyl-L-homoserine <=> L-Homocysteine. O-Acetyl-L-homoserine + Hydrogen sulfide <=> L-Homocysteine + Acetate (R01287, EC 2.5.1.49). Catalysed by O-acetylhomoserine (thiol)-lyase: Bsph_0840.
- 2-Oxosuccinamate <=> Oxaloacetate. 2-Oxosuccinamate + H2O <=> Oxaloacetate + Ammonia (R00348, EC 3.5.1.3). Catalysed by omega-amidase: Bsph_0918.
- Acyl-[acyl-carrier protein] <=> trans-2,3-Dehydroacyl-[acyl-carrier protein]. Acyl-[acyl-carrier protein] + NADP+ <=> trans-2,3-Dehydroacyl-[acyl-carrier protein] + NADPH + H+ (R01404, EC 1.3.1.10). Catalysed by enoyl-[acyl-carrier protein] reductase I: Bsph_1902.
- Cob(I)alamin <=> Cobamide coenzyme. ATP + Cob(I)alamin <=> Triphosphate + Cobamide coenzyme (R01492, EC 2.5.1.17). Catalysed by cob(I)alamin adenosyltransferase: Bsph_0968, Bsph_4401; cob(I)alamin adenosyltransferase: Bsph_3431.
- Deoxycytidine <=> dCMP. ATP + Deoxycytidine <=> ADP + dCMP (R01666, EC 2.7.1.74). Catalysed by deoxyadenosine/deoxycytidine kinase: Bsph_0031.
- (R)-S-Lactoylglutathione <=> (R)-Lactate. (R)-S-Lactoylglutathione + H2O <=> Glutathione + (R)-Lactate (R01736, EC 3.1.2.6). Catalysed by hydroxyacylglutathione hydrolase: Bsph_3619, Bsph_4730.
- 2-Keto-D-gluconic acid <=> D-Gluconic acid. D-Gluconic acid + FAD <=> 2-Keto-D-gluconic acid + FADH2 (R01741, EC 1.1.99.3). Catalysed by gluconate 2-dehydrogenase alpha chain: Bsph_0678; gluconate 2-dehydrogenase gamma chain: Bsph_0679.
- O-Acetyl-L-homoserine <=> L-Homoserine. Acetyl-CoA + L-Homoserine <=> CoA + O-Acetyl-L-homoserine (R01776, EC 2.3.1.31). Catalysed by homoserine O-acetyltransferase/O-succinyltransferase: Bsph_2173; homoserine O-succinyltransferase/O-acetyltransferase: Bsph_3026.
- O-Acetyl-L-homoserine <=> L-Homocysteine. O-Acetyl-L-homoserine + Thiosulfate + Thioredoxin + H+ <=> L-Homocysteine + Sulfite + Thioredoxin disulfide + Acetate (R02026). Catalysed by cystathionine gamma-synthase: Bsph_3397; O-acetylhomoserine (thiol)-lyase: Bsph_0840.
- Imidazole-4-acetaldehyde <=> Imidazole-4-acetate. Imidazole-4-acetaldehyde + NAD+ + H2O <=> Imidazole-4-acetate + NADH + H+ (R04065, EC 1.2.1.3). Catalysed by aldehyde dehydrogenase (NAD+): Bsph_0114, Bsph_1280, Bsph_1812, Bsph_2215.
- (S)-Lactaldehyde <=> Methylglyoxal. (S)-Lactaldehyde + NADP+ <=> Methylglyoxal + NADPH + H+ (R02260, EC 1.1.1.283). Catalysed by methylglyoxal/glyoxal reductase: ytbE (Bsph_0089), Bsph_0361, Bsph_4482.
- Nicotinamide-beta-riboside <=> Nicotinamide. Nicotinamide-beta-riboside + Orthophosphate <=> Nicotinamide + alpha-D-Ribose 1-phosphate (R02294, EC 2.4.2.1). Catalysed by purine-nucleoside phosphorylase: Bsph_2736, Bsph_2737.
- Nicotinamide D-ribonucleotide <=> NAD+. ATP + Nicotinamide D-ribonucleotide <=> Diphosphate + NAD+ (R00137, EC 2.7.7.18). Catalysed by nicotinate-nucleotide adenylyltransferase: Bsph_0724, Bsph_3849.
- Deoxycytidine <=> Deoxyuridine. Deoxycytidine + H2O <=> Deoxyuridine + Ammonia (R02485, EC 3.5.4.5). Catalysed by cytidine deaminase: Bsph_0353, Bsph_3711.
- Deoxyuridine <=> dUMP. ATP + Deoxyuridine <=> ADP + dUMP (R02099, EC 2.7.1.21). Catalysed by thymidine kinase: Bsph_0994.
- Deoxyuridine <=> Uracil. Deoxyuridine + Orthophosphate <=> Uracil + 2-Deoxy-D-ribose 1-phosphate (R02484, EC 2.4.2.2, 2.4.2.1). Catalysed by pyrimidine-nucleoside phosphorylase: Bsph_1711; purine-nucleoside phosphorylase: Bsph_2736, Bsph_2737.
- (R)-S-Lactoylglutathione <=> Methylglyoxal. (R)-S-Lactoylglutathione <=> Glutathione + Methylglyoxal (R02530, EC 4.4.1.5). Catalysed by lactoylglutathione lyase: Bsph_4690.
- 2-Deoxy-D-ribose 1-phosphate <=> 2-Deoxy-D-ribose 5-phosphate (R02749, EC 5.4.2.7). Catalysed by phosphopentomutase: Bsph_1710.
- 2-Deoxy-D-ribose 5-phosphate <=> D-Glyceraldehyde 3-phosphate. 2-Deoxy-D-ribose 5-phosphate <=> D-Glyceraldehyde 3-phosphate + Acetaldehyde (R01066, EC 4.1.2.4). Catalysed by deoxyribose-phosphate aldolase: Bsph_0506, Bsph_3728.
- 2-Deoxy-D-ribose 5-phosphate <=> Deoxyribose. 2-Deoxy-D-ribose 5-phosphate + ADP <=> Deoxyribose + ATP (R02750, EC 2.7.1.15). Catalysed by ribokinase: Bsph_3382.
- 3-Oxoacyl-[acyl-carrier protein] <=> (3R)-3-Hydroxyacyl-[acyl-carrier protein]. (3R)-3-Hydroxyacyl-[acyl-carrier protein] + NADP+ <=> 3-Oxoacyl-[acyl-carrier protein] + NADPH + H+ (R02767, EC 1.1.1.100). Catalysed by 3-oxoacyl-[acyl-carrier protein] reductase: Bsph_0252, Bsph_1367, fabG, Bsph_1623, Bsph_2051, Bsph_2214, Bsph_2947, Bsph_4558.
- (3R)-3-Hydroxyacyl-[acyl-carrier protein] <=> trans-2,3-Dehydroacyl-[acyl-carrier protein]. (3R)-3-Hydroxyacyl-[acyl-carrier protein] <=> trans-2,3-Dehydroacyl-[acyl-carrier protein] + H2O (R10208, EC 4.2.1.59). Catalysed by 3-hydroxyacyl-[acyl-carrier-protein] dehydratase: Bsph_1027, Bsph_2766.
- UDP-N-acetylmuramoyl-L-alanine <=> UDP-N-acetylmuramoyl-L-alanyl-D-glutamate. ATP + UDP-N-acetylmuramoyl-L-alanine + D-Glutamate <=> ADP + Orthophosphate + UDP-N-acetylmuramoyl-L-alanyl-D-glutamate (R02783, EC 6.3.2.9). Catalysed by UDP-N-acetylmuramoylalanine--D-glutamate ligase: Bsph_1433.
- UDP-N-acetylmuramoyl-L-alanyl-D-glutamate <=> UDP-N-acetylmuramoyl-L-alanyl-gamma-D-glutamyl-L-lysine. ATP + UDP-N-acetylmuramoyl-L-alanyl-D-glutamate + L-Lysine <=> ADP + Orthophosphate + UDP-N-acetylmuramoyl-L-alanyl-gamma-D-glutamyl-L-lysine (R02786, EC 6.3.2.7). Catalysed by UDP-N-acetylmuramoyl-L-alanyl-D-glutamate-L-lysine ligase: Bsph_1281.
- UDP-N-acetylmuramoyl-L-alanyl-gamma-D-glutamyl-L-lysine <=> UDPMurNAc(oyl-L-Ala-D-gamma-Glu-L-Lys-D-Ala-D-Ala). ATP + UDP-N-acetylmuramoyl-L-alanyl-gamma-D-glutamyl-L-lysine + D-Alanyl-D-alanine <=> ADP + Orthophosphate + UDPMurNAc(oyl-L-Ala-D-gamma-Glu-L-Lys-D-Ala-D-Ala) (R04573, EC 6.3.2.10). Catalysed by UDP-N-acetylmuramoyl-tripeptide--D-alanyl-D-alanine ligase: Bsph_2303, Bsph_2305, Bsph_2306, Bsph_4312.
- MurAc(oyl-L-Ala-D-gamma-Glu-L-Lys-D-Ala-D-Ala)-diphospho-undecaprenol <=> Undecaprenyl-diphospho-N-acetylmuramoyl-(N-acetylglucosamine)-L-alanyl-gamma-D-glutamyl-L-lysyl-D-alanyl-D-alanine. MurAc(oyl-L-Ala-D-gamma-Glu-L-Lys-D-Ala-D-Ala)-diphospho-undecaprenol + UDP-N-acetyl-alpha-D-glucosamine <=> Undecaprenyl-diphospho-N-acetylmuramoyl-(N-acetylglucosamine)-L-alanyl-gamma-D-glutamyl-L-lysyl-D-alanyl-D-alanine + UDP (R05662, EC 2.4.1.227). Catalysed by UDP-N-acetylglucosamine--N-acetylmuramyl-(pentapeptide) pyrophosphoryl-undecaprenol N-acetylglucosamine transferase: Bsph_2780.
- XTP <=> Xanthosine 5'-phosphate. XTP + H2O <=> Xanthosine 5'-phosphate + Diphosphate (R02720, EC 3.6.1.66). Catalysed by XTP/dITP diphosphohydrolase: Bsph_4046.
- Pantetheine <=> Pantetheine 4'-phosphate. ATP + Pantetheine <=> ADP + Pantetheine 4'-phosphate (R02971, EC 2.7.1.33). Catalysed by type III pantothenate kinase: Bsph_0090; type II pantothenate kinase: Bsph_2165.
- UDP-N-acetylmuramoyl-L-alanine <=> UDP-N-acetylmuramate. ATP + UDP-N-acetylmuramate + L-Alanine <=> ADP + Orthophosphate + UDP-N-acetylmuramoyl-L-alanine (R03193, EC 6.3.2.8). Catalysed by UDP-N-acetylmuramate--alanine ligase: Bsph_4205.
- O-Acetyl-L-homoserine <=> L-Cystathionine. O-Acetyl-L-homoserine + L-Cysteine <=> L-Cystathionine + Acetate (R03217, EC 2.5.1.48). Catalysed by cystathionine gamma-synthase: Bsph_3397.
- 4-Trimethylammoniobutanal <=> 4-Trimethylammoniobutanoate. 4-Trimethylammoniobutanal + NAD+ + H2O <=> 4-Trimethylammoniobutanoate + NADH + H+ (R03283, EC 1.2.1.3). Catalysed by aldehyde dehydrogenase (NAD+): Bsph_0114, Bsph_1280, Bsph_1812, Bsph_2215.
- 3-Hydroxyphenylacetate <=> 3,4-Dihydroxyphenylacetate. 3-Hydroxyphenylacetate + Oxygen + NADH + H+ <=> 3,4-Dihydroxyphenylacetate + NAD+ + H2O (R03299, EC 1.14.14.9). Catalysed by 4-hydroxyphenylacetate 3-monooxygenase: pvcC.
- 2',3'-Cyclic AMP <=> 3'-AMP. 2',3'-Cyclic AMP + H2O <=> 3'-AMP (R03537, EC 3.1.4.16). Catalysed by 2',3'-cyclic-nucleotide 2'-phosphodiesterase / 3'-nucleotidase: Bsph_4341; 2',3'-cyclic-nucleotide 2'-phosphodiesterase: Bsph_1639.
- 3'-AMP <=> Adenosine. 3'-AMP + H2O <=> Adenosine + Orthophosphate (R01562, EC 3.1.3.6). Catalysed by 2',3'-cyclic-nucleotide 2'-phosphodiesterase / 3'-nucleotidase: Bsph_4341.
- 2',3'-Cyclic UMP <=> 3'-UMP. 2',3'-Cyclic UMP + H2O <=> 3'-UMP (R03538, EC 3.1.4.16). Catalysed by 2',3'-cyclic-nucleotide 2'-phosphodiesterase / 3'-nucleotidase: Bsph_4341; 2',3'-cyclic-nucleotide 2'-phosphodiesterase: Bsph_1639.
- 3'-UMP <=> Uridine. 3'-UMP + H2O <=> Uridine + Orthophosphate (R01877, EC 3.1.3.6). Catalysed by 2',3'-cyclic-nucleotide 2'-phosphodiesterase / 3'-nucleotidase: Bsph_4341.
- Carbamate <=> Carbamoyl phosphate. ATP + Carbamate <=> ADP + Carbamoyl phosphate (R01395, EC 2.7.2.2, 6.3.5.5). Catalysed by carbamate kinase: Bsph_2904; carbamoyl-phosphate synthase large subunit: Bsph_1464; carbamoyl-phosphate synthase small subunit: Bsph_1463.
- D-Allose 6-phosphate <=> D-Allulose 6-phosphate (R09030, EC 5.3.1.6). Catalysed by ribose 5-phosphate isomerase B: Bsph_1002.
- L-Selenocysteine <=> L-Alanine + Hydrogen selenide. L-Selenocysteine + Reduced acceptor <=> Hydrogen selenide + L-Alanine + Acceptor (R03599, EC 4.4.1.16). Catalysed by cysteine desulfurase / selenocysteine lyase: Bsph_0553, Bsph_3286.
- Phylloquinone <=> Phylloquinol. Phylloquinone + NADH + H+ <=> Phylloquinol + NAD+ (R03816, EC 1.6.5.2). Catalysed by NAD(P)H dehydrogenase (quinone): Bsph_2062.
- Glutaminyl-tRNA <=> L-Glutamyl-tRNA(Gln). Glutaminyl-tRNA + L-Glutamate + Orthophosphate + ADP <=> L-Glutamyl-tRNA(Gln) + L-Glutamine + ATP + H2O (R03905, EC 6.3.5.7). Catalysed by aspartyl-tRNA(Asn)/glutamyl-tRNA(Gln) amidotransferase subunit A: Bsph_0229, Bsph_0750; aspartyl-tRNA(Asn)/glutamyl-tRNA(Gln) amidotransferase subunit B: Bsph_0230; aspartyl-tRNA(Asn)/glutamyl-tRNA(Gln) amidotransferase subunit C: Bsph_0228.
- L-Glutamyl-tRNA(Gln) <=> L-Glutamate. ATP + L-Glutamate + tRNA(Gln) <=> AMP + Diphosphate + L-Glutamyl-tRNA(Gln) (R03651, EC 6.1.1.24). Catalysed by nondiscriminating glutamyl-tRNA synthetase: Bsph_4644.
- 2',3'-Cyclic CMP <=> 3'-CMP. 2',3'-Cyclic CMP + H2O <=> 3'-CMP (R03929, EC 3.1.4.16). Catalysed by 2',3'-cyclic-nucleotide 2'-phosphodiesterase / 3'-nucleotidase: Bsph_4341; 2',3'-cyclic-nucleotide 2'-phosphodiesterase: Bsph_1639.
- 3'-CMP <=> Cytidine. 3'-CMP + H2O <=> Cytidine + Orthophosphate (R02370, EC 3.1.3.6). Catalysed by 2',3'-cyclic-nucleotide 2'-phosphodiesterase / 3'-nucleotidase: Bsph_4341.
- 2-Aminoethylphosphonate <=> Phosphonoacetaldehyde. 2-Aminoethylphosphonate + Pyruvate <=> Phosphonoacetaldehyde + L-Alanine (R04152, EC 2.6.1.37). Catalysed by 2-aminoethylphosphonate-pyruvate transaminase: Bsph_1360.
- 2-Methylbut-2-enoyl-CoA <=> (S)-2-Methylbutanoyl-CoA. (S)-2-Methylbutanoyl-CoA + Acceptor <=> 2-Methylbut-2-enoyl-CoA + Reduced acceptor (R03172, EC 1.3.8.1, 1.3.8.7). Catalysed by butyryl-CoA dehydrogenase: Bsph_0974; acyl-CoA dehydrogenase: Bsph_0849, Bsph_3232.
- 5-Hydroxyindoleacetaldehyde <=> 5-Hydroxyindoleacetate. 5-Hydroxyindoleacetaldehyde + NAD+ + H2O <=> 5-Hydroxyindoleacetate + H+ + NADH (R04903, EC 1.2.1.3). Catalysed by aldehyde dehydrogenase (NAD+): Bsph_0114, Bsph_1280, Bsph_1812, Bsph_2215.
- L-Selenocysteine <=> L-Selenocystathionine. O-Phosphorylhomoserine + L-Selenocysteine <=> L-Selenocystathionine + Orthophosphate (R04944, EC 2.5.1.48). Catalysed by cystathionine gamma-synthase: Bsph_3397.
- L-Selenocystathionine <=> Selenohomocysteine. L-Selenocystathionine + H2O <=> Selenohomocysteine + Ammonia + Pyruvate (R04941, EC 4.4.1.13). Catalysed by cysteine-S-conjugate beta-lyase: Bsph_3398; cysteine-S-conjugate beta-lyase: patB.
- Selenohomocysteine <=> L-Selenomethionine. Selenohomocysteine + 5-Methyltetrahydropteroyltri-L-glutamate <=> L-Selenomethionine + Tetrahydropteroyltri-L-glutamate (R09365, EC 2.1.1.13, 2.1.1.14). Catalysed by 5-methyltetrahydrofolate--homocysteine methyltransferase: Bsph_0176; 5-methyltetrahydropteroyltriglutamate--homocysteine methyltransferase: Bsph_2978, Bsph_2979; methionine synthase / methylenetetrahydrofolate reductase (NADH): Bsph_0175.
- L-Selenomethionine <=> Selenomethionyl-tRNA(Met). ATP + L-Selenomethionine + tRNA(Met) <=> AMP + Diphosphate + Selenomethionyl-tRNA(Met) (R04773, EC 6.1.1.10). Catalysed by methionyl-tRNA synthetase: Bsph_0058, Bsph_4428.
- L-Selenocysteine <=> L-Selenocystathionine. O-Succinyl-L-homoserine + L-Selenocysteine <=> L-Selenocystathionine + Succinate (R04946, EC 2.5.1.48). Catalysed by cystathionine gamma-synthase: Bsph_3397.
- 2',3'-Cyclic GMP <=> Guanosine 3'-phosphate. 2',3'-Cyclic GMP + H2O <=> Guanosine 3'-phosphate (R05135, EC 3.1.4.16). Catalysed by 2',3'-cyclic-nucleotide 2'-phosphodiesterase / 3'-nucleotidase: Bsph_4341; 2',3'-cyclic-nucleotide 2'-phosphodiesterase: Bsph_1639.
- Guanosine 3'-phosphate <=> Guanosine. Guanosine 3'-phosphate + H2O <=> Guanosine + Orthophosphate (R02148, EC 3.1.3.6). Catalysed by 2',3'-cyclic-nucleotide 2'-phosphodiesterase / 3'-nucleotidase: Bsph_4341.
- trans-3-Chloroacrylic acid <=> trans-3-Chloroallyl aldehyde. trans-3-Chloroallyl aldehyde + H2O <=> trans-3-Chloroacrylic acid + 2 H+ (R05237, EC 1.2.1.3). Catalysed by aldehyde dehydrogenase (NAD+): Bsph_0114, Bsph_1280, Bsph_1812, Bsph_2215.
- trans-3-Chloroallyl aldehyde <=> trans-3-Chloro-2-propene-1-ol. trans-3-Chloro-2-propene-1-ol + NAD+ <=> trans-3-Chloroallyl aldehyde + NADH + H+ (R05233, EC 1.1.1.1). Catalysed by alcohol dehydrogenase: Bsph_4187.
- cis-3-Chloroacrylic acid <=> cis-3-Chloroallyl aldehyde. cis-3-Chloroallyl aldehyde + H2O <=> cis-3-Chloroacrylic acid + 2 H+ (R05238, EC 1.2.1.3). Catalysed by aldehyde dehydrogenase (NAD+): Bsph_0114, Bsph_1280, Bsph_1812, Bsph_2215.
- cis-3-Chloroallyl aldehyde <=> cis-3-Chloro-2-propene-1-ol. cis-3-Chloro-2-propene-1-ol + NAD+ <=> cis-3-Chloroallyl aldehyde + NADH + H+ (R05234, EC 1.1.1.1). Catalysed by alcohol dehydrogenase: Bsph_4187.
- Chloroacetic acid <=> Chloroacetaldehyde. Chloroacetaldehyde + NAD+ + H2O <=> Chloroacetic acid + NADH + H+ (R05286, EC 1.2.1.3). Catalysed by aldehyde dehydrogenase (NAD+): Bsph_0114, Bsph_1280, Bsph_1812, Bsph_2215.
- Chloroacetic acid <=> Glycolate. Chloroacetic acid + H2O <=> Glycolate + Hydrochloric acid (R05287, EC 3.8.1.2). Catalysed by 2-haloacid dehalogenase: Bsph_3361.
- 4-Chlorocatechol <=> 5-Chloro-2-hydroxymuconic semialdehyde. 4-Chlorocatechol + Oxygen <=> 5-Chloro-2-hydroxymuconic semialdehyde (R05406, EC 1.13.11.2). Catalysed by catechol 2,3-dioxygenase: Bsph_0359.
- L-Allothreonine <=> Glycine. L-Allothreonine <=> Glycine + Acetaldehyde (R06171, EC 4.1.2.48). Catalysed by threonine aldolase: Bsph_2514.
- (R,R)-Tartaric acid <=> 2-Hydroxy-3-oxosuccinate. (R,R)-Tartaric acid + NAD+ <=> 2-Hydroxy-3-oxosuccinate + NADH + H+ (R06180, EC 1.1.1.93). Catalysed by tartrate dehydrogenase/decarboxylase / D-malate dehydrogenase: Bsph_2213.
- (R)-Lipoate <=> Lipoyl-AMP. ATP + (R)-Lipoate <=> Diphosphate + Lipoyl-AMP (R07770, EC 6.3.1.20). Catalysed by lipoate---protein ligase: Bsph_0421.
- (R)-Lipoate <=> Enzyme N6-(lipoyl)lysine. ATP + (R)-Lipoate + [Lipoyl-carrier protein]-L-lysine <=> Protein N6-(lipoyl)lysine + AMP + Diphosphate (R11143, EC 6.3.1.20). Catalysed by lipoate---protein ligase: Bsph_0421.
- Acyl-[acyl-carrier protein] <=> Acyl phosphate. Acyl-[acyl-carrier protein] + Orthophosphate <=> Acyl phosphate + Acyl-carrier protein (R12240, EC 2.3.1.274). Catalysed by phosphate acyltransferase: plsX (Bsph_1516).
- (R)-Lipoate <=> Lipoylprotein. ATP + (R)-Lipoate + Glycine cleavage system H <=> Lipoylprotein + AMP + Diphosphate (R12433, EC 6.3.1.20). Catalysed by lipoate---protein ligase: Bsph_0421.
- Dihydrolipoate <=> Dihydrolipoyl-AMP. ATP + Dihydrolipoate <=> Dihydrolipoyl-AMP + Diphosphate (R12434). Catalysed by lipoate---protein ligase: Bsph_0421.
- Acyl-[acyl-carrier protein] + Malonyl-[acyl-carrier protein] <=> 3-Oxoacyl-[acyl-carrier protein] + CO2 + Acyl-carrier protein (R02768, EC 2.3.1.179). Catalysed by 3-oxoacyl-[acyl-carrier-protein] synthase II: Bsph_1214, Bsph_2804.

## Other genes on the map
- Bsph_1010: F0F1-type ATP synthaseA chain [K02108]
- Bsph_1012: ATP synthase B chain [K02109]
- atpE (Bsph_1011): ATP synthase F0, C subunit [K02110]
- Bsph_1014: ATP synthase subunit alpha [K02111; EC 7.1.2.2, 7.2.2.1]
- Bsph_1016: ATP synthase subunit beta [K02112; EC 7.1.2.2, 7.2.2.1]
- Bsph_1013: ATP synthase delta chain [K02113]
- Bsph_1017: ATP synthase epsilon chain [K02114]
- Bsph_1015: ATP synthase gamma chain [K02115]
- Bsph_1398: Cytochrome c oxidase subunit 1 [K02274; EC 7.1.1.9]
- Bsph_2116: Cytochrome c oxidase subunit 2 [K02275; EC 7.1.1.9]
- Bsph_1399: Cytochrome c oxidase subunit 3 [K02276; EC 7.1.1.9]
- ctaF (Bsph_1400): cytochrome caa3 oxidase (subunit IV) [K02277; EC 7.1.1.9]
- Bsph_0351: Glucosamine-6-phosphate deaminase [K02564; EC 3.5.99.6]
- Bsph_2350: Glucosamine-6-phosphate deaminase [K02564; EC 3.5.99.6]
- Bsph_4190: Penicillin-binding protein 1F (PBP-1F) [K03693]
- yjlD (Bsph_0773): NADH dehydrogenase-like protein [K03885; EC 1.6.5.9]
- Bsph_1973: Menaquinol-cytochrome c reductase cytochrome b subunit [K03887; EC 7.1.1.8]
- Bsph_1974: Menaquinol-cytochrome c reductase cytochrome b/c subunit [K03888; EC 7.1.1.8]
- Bsph_2079: Penicillin-binding protein 1A/1B (PBP1) [K05366; EC 2.4.99.28, 3.4.16.4]
- Bsph_0018: D-alanyl-D-alanine carboxypeptidase precursor [K07258; EC 3.4.16.4]
- Bsph_1721: Penicillin-binding protein 5* precursor (D-alanyl-D-alanine carboxypeptidase) [K07258; EC 3.4.16.4]
- Bsph_1859: conserved hypothetical protein [K07258; EC 3.4.16.4]
- dacF (Bsph_3239): Penicillin-binding protein dacF precursor (D-alanyl-D-alanine carboxypeptidase) [K07258; EC 3.4.16.4]
- Bsph_4320: D-alanyl-D-alanine carboxypeptidase [K07260; EC 3.4.17.14]
- Bsph_1429: Stage V sporulation protein D (Sporulation-specific penicillin-binding protein) [K08384]
- Bsph_1428: Penicillin-binding protein 2B (PBP-2B) [K08724]
- Bsph_0917: Transaminase mtnE [K08969; EC 2.6.1.117]
- Bsph_1604: thiosulfate dehydrogenase (quinone) large subunit [K16937; EC 1.8.5.2]
- Bsph_0610: Penicillin-binding protein 4 precursor (PBP 4) [K18770; EC 2.4.99.28, 3.4.16.4]
- Bsph_0956: penicillin-binding protein [K21464; EC 2.4.99.28, 3.4.16.4]
- Bsph_3638: Hypothetical yqgF protein [K21465]
- Bsph_2960: acyl carrier protein [K24111]
- Bsph_1201: conserved hypothetical protein [K29029; EC 5.3.2.2]

Name of this pathway: Metabolic pathways - Lysinibacillus sphaericus
KEGG pathway lsp01100

## Modules complete in this genome
- Lysine biosynthesis, DAP dehydrogenase pathway, aspartate => lysine (M00526)
- Serine biosynthesis, glycerate-3P => serine (M00020)
- Cysteine biosynthesis, serine => cysteine (M00021)
- Tryptophan biosynthesis, chorismate => tryptophan (M00023)
- Riboflavin biosynthesis, plants and bacteria, GTP => riboflavin/FMN/FAD (M00125)
- Tetrahydrofolate biosynthesis, GTP => THF (M00126)
- Histidine biosynthesis, PRPP => histidine (M00026)
- Ornithine biosynthesis, glutamate => ornithine (M00028)
- De novo purine biosynthesis, PRPP + glutamine => IMP (M00048)
- Adenine ribonucleotide biosynthesis, IMP => ADP,ATP (M00049)
- Guanine ribonucleotide biosynthesis, IMP => GDP,GTP (M00050)
- Pyrimidine ribonucleotide biosynthesis, UMP => UDP/UTP,CDP/CTP (M00052)
- Deoxyribonucleotide biosynthesis, ADP/GDP/CDP/UDP => dATP/dGTP/dCTP/dUTP (M00053)
- beta-Oxidation, acyl-CoA synthesis (M00086)
- C1-unit interconversion, prokaryotes (M00140)
- Histidine degradation, histidine => N-formiminoglutamate => glutamate (M00045)
- Citrate cycle, first carbon oxidation, oxaloacetate => 2-oxoglutarate (M00010)
- Citrate cycle, second carbon oxidation, 2-oxoglutarate => oxaloacetate (M00011)
- Glyoxylate cycle (M00012)
- Glycolysis, core module involving three-carbon compounds (M00002)
- Gluconeogenesis, oxaloacetate => fructose-6P (M00003)
- PRPP biosynthesis, ribose-5P => PRPP (M00005)
- NAD biosynthesis, aspartate => quinolinate => NAD (M00115)
- Pentose phosphate pathway, non-oxidative phase, fructose-6P => ribose-5P (M00007)
- Citrate cycle (TCA cycle, Krebs cycle) (M00009)
- Proline biosynthesis, glutamate => proline (M00015)
- Methionine biosynthesis, aspartate => homoserine => methionine (M00017)
- Threonine biosynthesis, aspartate => homoserine => threonine (M00018)
- Coenzyme A biosynthesis, pantothenate => CoA (M00120)
- Cobalamin biosynthesis, cobyrinate a,c-diamide => cobalamin (M00122)
- Assimilatory sulfate reduction, sulfate => H2S (M00176)
- Cytochrome c oxidase, prokaryotes (M00155)
- Glycine cleavage system (M00621)
- Cytochrome aa3-600 menaquinol oxidase (M00416)
- F-type ATPase, prokaryotes and chloroplasts (M00157)
- Leucine biosynthesis, 2-oxoisovalerate => 2-oxoisocaproate (M00432)
- Fatty acid biosynthesis, initiation (M00082)
- Fatty acid biosynthesis, elongation (M00083)
- Pyruvate oxidation, pyruvate => acetyl-CoA (M00307)
- beta-Oxidation (M00087)
- Phosphatidylethanolamine (PE) biosynthesis, PA => PS => PE (M00093)
- Arginine biosynthesis, ornithine => arginine (M00844)
- Siroheme biosynthesis, glutamyl-tRNA => siroheme (M00846)
- Lipoic acid biosynthesis, animals and bacteria, octanoyl-ACP => dihydrolipoyl-H => dihydrolipoyl-E2 (M00883)
- Molybdenum cofactor biosynthesis, GTP => molybdenum cofactor (M00880)
- Pyrimidine deoxyribonucleotide biosynthesis, UDP => dTTP (M00938)
- Proline degradation, proline => glutamate (M00970)
- Proline metabolism (M00972)
- Heme biosynthesis, bacteria, glutamyl-tRNA => coproporphyrin III => heme (M00926)
- UDP-GlcNAc biosynthesis, prokaryotes, Fru-6P => UDP-GlcNAc (M00909)
- Pyridoxal phosphate biosynthesis, R5P + glyceraldehyde-3P + glutamine => pyridoxal-P (M00916)
- Thiamine salvage pathway, HMP/HET => TMP (M00899)
- UDP-MurNAc biosynthesis, Fru-6P => UDP-MurNAc (M00995)
- PreQ1 biosynthesis, GTP => 7-Aminomethyl-7-deazaguanine (M00988)
- Petrobactin biosynthesis, spermidine => petrobactin (M01060)

## Related pathways
- Glycolysis / Gluconeogenesis; Citrate cycle (TCA cycle); Pentose phosphate pathway; Pentose and glucuronate interconversions; Fructose and mannose metabolism; Galactose metabolism; Ascorbate and aldarate metabolism; Fatty acid biosynthesis; Fatty acid elongation; Fatty acid degradation; Steroid biosynthesis; Ubiquinone and other terpenoid-quinone biosynthesis; Oxidative phosphorylation; Arginine biosynthesis; Purine metabolism; Pyrimidine metabolism; Alanine, aspartate and glutamate metabolism; Glycine, serine and threonine metabolism; Monobactam biosynthesis; Cysteine and methionine metabolism; Valine, leucine and isoleucine degradation; Valine, leucine and isoleucine biosynthesis; Lysine biosynthesis; Lysine degradation; Penicillin and cephalosporin biosynthesis; Arginine and proline metabolism; Carbapenem biosynthesis; Histidine metabolism; Tyrosine metabolism; Phenylalanine metabolism; Chlorocyclohexane and chlorobenzene degradation; Benzoate degradation; Tryptophan metabolism; Phenylalanine, tyrosine and tryptophan biosynthesis; Novobiocin biosynthesis; beta-Alanine metabolism; Taurine and hypotaurine metabolism; Phosphonate and phosphinate metabolism; Selenocompound metabolism; Cyanoamino acid metabolism; D-Amino acid metabolism; Glutathione metabolism; Starch and sucrose metabolism; Amino sugar and nucleotide sugar metabolism; Streptomycin biosynthesis; Lipopolysaccharide biosynthesis; O-Antigen nucleotide sugar biosynthesis; O-Antigen repeat unit biosynthesis; Exopolysaccharide biosynthesis; Peptidoglycan biosynthesis; Teichoic acid biosynthesis; Glycerolipid metabolism; Inositol phosphate metabolism; Glycerophospholipid metabolism; alpha-Linolenic acid metabolism; Pyruvate metabolism; Xylene degradation; Chloroalkane and chloroalkene degradation; Naphthalene degradation; Glyoxylate and dicarboxylate metabolism; Propanoate metabolism; Butanoate metabolism; C5-Branched dibasic acid metabolism; One carbon pool by folate; Methane metabolism; Carbon fixation by Calvin cycle; Other carbon fixation pathways; Thiamine metabolism; Riboflavin metabolism; Vitamin B6 metabolism; Nicotinate and nicotinamide metabolism; Pantothenate and CoA biosynthesis; Biotin metabolism; Lipoic acid metabolism; Folate biosynthesis; Porphyrin metabolism; Terpenoid backbone biosynthesis; Pinene, camphor and geraniol degradation; Sesquiterpenoid and triterpenoid biosynthesis; Nitrogen metabolism; Sulfur metabolism; Biosynthesis of various plant secondary metabolites; Biosynthesis of siderophore group nonribosomal peptides
